De Novo Triacylglycerol Biosynthesis TG(i-22:0/16:0/i-13:0) (SMP0041743, PW042647)

Organism: Homo sapiens
Category: Metabolite Pathway / Metabolic

Description:
A triglyceride (TG, triacylglycerol, TAG, or triacylglyceride) is an ester derived from glycerol and three fatty acids. Triglycerides are the main constituents of body fat in humans and other animals, as well as vegetable fat. They are also present in the blood to enable the bidirectional transference of adipose fat and blood glucose from the liver, and are a major component of human skin oils. (Wikipedia) De novo biosynthesis of triglycerides is also known as the phosphatidic acid pathway, and it is mainly associated with the liver and adipose tissue. All membrane-localized enzymes are coloured dark green in the image. First, dihydroxyacetone phosphate (or glycerone phosphate) from glycolysis is used by the cytosolic enzyme glycerol-3-phosphate dehydrogenase [NAD(+)] to synthesize sn-glycerol 3-phosphate. Second, the mitochondrial outer membrane enzyme glycerol-3-phosphate acyltransferase esterifies an acyl-group to the sn-1 position of sn-glycerol 3-phosphate to form 1-acyl-sn-glycerol 3-phosphate (lysophosphatidic acid or LPA). The next three steps are localized to the endoplasmic reticulum membrane. The enzyme 1-acyl-sn-glycerol-3-phosphate acyltransferase converts LPA into phosphatidic acid (1,2-diacyl-sn-glycerol 3-phosphate) by esterifying an acyl-group to the sn-2 position of the glycerol backbone. Next, magnesium-dependent phosphatidate phosphatase catalyzes the conversion of phosphatidic acid into diacylglycerol. Last, the enzyme diacylglycerol O-acyltransferase synthesizes triacylglycerol from diacylglycerol and a fatty acyl-CoA.

Reactions:
1. NADH + Dihydroxyacetone phosphate + Hydrogen Ion => NAD + Glycerol 3-phosphate; catalyst: Glycerol-3-phosphate dehydrogenase [NAD(+)], cytoplasmic (GPD1)
2. Isodocosanoyl-CoA + Glycerol 3-phosphate => Coenzyme A + LPA(i-22:0/0:0); catalyst: Glycerol-3-phosphate acyltransferase 1, mitochondrial (GPAM)
3. LPA(i-22:0/0:0) + Palmityl-CoA => Coenzyme A + PA(i-22:0/16:0); catalyst: 1-acyl-sn-glycerol-3-phosphate acyltransferase alpha (AGPAT1)
4. Water + PA(i-22:0/16:0) => DG(i-22:0/16:0/0:0) + Phosphate; catalyst: Phosphatidate phosphatase LPIN1 (LPIN1)
5. DG(i-22:0/16:0/0:0) + Isotridecanoyl-CoA => Coenzyme A + TG(i-22:0/16:0/i-13:0); catalyst: Diacylglycerol O-acyltransferase 1 (DGAT1)

Linked pathways:
Glycolysis via Dihydroxyacetone phosphate

Proteins:
Glycerol-3-phosphate acyltransferase 1, mitochondrial (GPAM, Q9HCL2); Glycerol-3-phosphate dehydrogenase [NAD(+)], cytoplasmic (GPD1, P21695); 1-acyl-sn-glycerol-3-phosphate acyltransferase alpha (AGPAT1, Q99943); Diacylglycerol O-acyltransferase 1 (DGAT1, O75907); Phosphatidate phosphatase LPIN1 (LPIN1, Q14693)

Metabolites:
Coenzyme A; DG(i-22:0/16:0/0:0); Dihydroxyacetone phosphate; Glycerol 3-phosphate; Hydrogen Ion; Isodocosanoyl-CoA; Isotridecanoyl-CoA; LPA(i-22:0/0:0); NAD; NADH; PA(i-22:0/16:0); Palmityl-CoA; Phosphate; TG(i-22:0/16:0/i-13:0); Water

References:
PMID 18238778, PMID 21873652, PMID 16214399, PMID 8944226, PMID 24549054, PMID 7772607, PMID 14702039, PMID 17974005